Generic genome-scale metabolic model of Homo sapiens (QuantitativeBiology/ai-hackathon-humangem): Phenylalanine metabolism
Organism: Homo sapiens
6 reactions and 3 genes.

- AKG + phenylalanine <=> glutamate + phenylpyruvate in the mitochondria. Phenylalanine Transaminase, Mitochondrial (EC 2.6.1.58), encoded by GOT2 or TAT.
- NAD+ + Phenyllactate <=> H+ + NADH + phenylpyruvate in the cytosol. Formation of Phenyl-Lactate (EC 1.1.1.28), no gene assigned.
- H+ + NADPH + O2 + 3-(3-Hydroxy-Phenyl)Propionate => H2O + NADP+ + 3-(3-Hydroxy-Phenyl)Propionate Hydroxy Derivative in the cytosol. Hydroxylation of 3- (3-Hydroxyphenyl)Propionate (EC 3.1.1.4), no gene assigned. PMID 11375750.
- UDP-glucuronate + 3-(3-Hydroxy-Phenyl)Propionate Hydroxy Derivative => H+ + UDP + 3-(3-Hydroxy-Phenyl)Propionate Hydroxy Derivative Glucuronide in the cytosol. Glucuronidation of 3- (3-Hydroxyphenyl)Propionate Hydroxy Derivative, no gene assigned. PMID 11375750.
- ATP + CoA + phenylacetate => AMP + phenylacetyl-CoA + PPi in the mitochondria. phenylacetate-CoA ligase, mitochondrial, no gene assigned.
- glycine + phenylacetyl-CoA <=> CoA + H+ + phenylacetylglycine in the mitochondria. Glycine-N-Acetyltransferase (EC 2.3.1.13), encoded by GLYAT. PMID 18854818, 21591676.